Exchange and demand reactions in Limosilactobacillus reuteri
Subsystem of Lreu_LR8 (Lactobacillus_reuteri_MM41A_GEM), a genome-scale metabolic model of Limosilactobacillus reuteri. It holds 105 reactions.

Boundary reactions, extracellular space, leaves the system: 2 Aminoethyl phosphonate; 2 hydroxy 3 methyl butanoate; 2 hydroxy 3 methyl pentanoate; L 2 hydroxyisocaproate; 2 methyl butanoic acid; 2 methylbutyraldehyde; 2 methylpropanoic acid; 3 methylbutanoic acid; 3 methylbutanal; 4-Aminobutanoate; Acetate; Acetaldehyde; N Acetyl D galactosamine; N-Acetyl-D-glucosamine; N-Acetyl-D-mannosamine; R Acetoin; 2-Oxoglutarate; D-Alanine; L-Asparagine; R R 2 3 Butanediol; Benzaldehyde; Cellobiose; Methanethiol; Choline; Citrate; Diacetyl; Ethanol; Folate; Formate; D-Fructose; D-Galactose; Galactitol; Glycolaldehyde; D Gluconate; L-Glutamine; Glycine betaine; Glycerol 3-phosphate; Glycerol; Hydrogen sulfide; Hypoxanthine; L-Lactate; Lactose; D-Mannose; D-Methionine; D-Mannitol; NMN; O2; L Ornithine; Phenylacetaldehyde; Phenylethyl alcohol; Diphosphate; L-Proline; Putrescine; Pyruvate; D-Ribose; D-Sorbitol; D-Serine; Sulfate; Spermidine; Succinate; Sucrose; Trehalose; L-Tyrosine.

Boundary reactions, extracellular space, both ways: 4-Aminobenzoate; L-Aspartate; CO2; Fe2+; Iron (Fe3+); Guanine; H2O; H+; Inosine; Mn2+; Nicotinate; Ammonium; Orotate; L-Phenylalanine; Phosphate; (R)-Pantothenate; Riboflavin; Thiamin; Uracil; Xanthine; Zinc.

Boundary reactions, default, both ways: Adenine; Thymidine.

Boundary reactions, extracellular space, enters the system: L-Alanine; L-Arginine; L-Cysteine; D-Glucose; L-Glutamate; Glycine; L-Histidine; L-Isoleucine; L-Leucine; L-Lysine; L-Methionine; L-Serine; L-Threonine; L-Valine.

Boundary reactions, default, leaves the system: Dihydroxyacetone; Deoxyribose; L-Malate; Maltose.

Boundary reactions, extracellular space, closed by default: L-Tryptophan.